Path2Models BMID000000140820: Biosynthesis of vancomycin group antibiotics
Organism: Coxiella burnetii (strain CbuK_Q154)
1 reaction and 2 genes.
The model assigns no subsystems; reactions are grouped by the KEGG pathway of their KEGG reaction, so a group may be only a fragment of its pathway. Arrows are two-way because the pipeline did not curate directions.

- H2O + dTDP-4-dehydro-6-deoxy-alpha-D-glucose <=> dTDP-alpha-D-glucose in the intracellular. dTDPglucose 4,6-hydro-lyase (EC 4.2.1.46), encoded by MetaCyc_GHWU_1574_MONOMER or MetaCyc_GHWU_695_MONOMER.